One subsystem of AGORA2 Klebsiella pneumoniae subsp pneumoniae HS11286, a genome-scale metabolic model of Klebsiella pneumoniae subsp pneumoniae HS11286, version 2.01: 27 reactions and 28 genes.
Reactions are grouped by the subsystem they have in other AGORA2 strains.

1. 4-amino-4-deoxychorismate synthase, EC 2.6.1.85
   chorismate + L-glutamine → 4-amino-4-deoxychorismate + L-glutamate  (cytoplasm)
   Genes: KPHS_48970 or KPHS_21620 or KPHS_33410

2. 4-aminobenzoate synthase, EC 4.1.3.38
   4-amino-4-deoxychorismate → 4-Aminobenzoate + H+ + Pyruvate  (cytoplasm)
   Genes: KPHS_19730

3. dihydropteroate synthase, EC 2.5.1.15
   2-Amino-4-hydroxy-6-hydroxymethyl-7,8-dihydropteridine + 4-Aminobenzoate → Dihydropteroate + H2O  (cytoplasm)
   Genes: KPHS_47260 or KPHS_47260 [YP_005229026.1] or KPHS_p300880 [YP_005221036.1] or KPHS_18160 [YP_005226116.1]

4. dihydrofolate synthase, EC 6.3.2.12
   ATP + Dihydropteroate + L-glutamate → ADP + 7,8-Dihydrofolate + H+ + phosphate  (cytoplasm)
   Genes: KPHS_37740 and KPHS_37740

5. dihydrofolate reductase, EC 1.5.1.3
   7,8-Dihydrofolate + NADP+ ⇌ Folate + NADPH  (cytoplasm)
   Genes: KPHS_24270 or KPHS_p101250 or KPHS_p300720 or KPHS_p300720 [YP_005221020.1] or KPHS_07570 or KPHS_07570 [YP_005225057.1]

6. Dihydrofolate Reductase, EC 1.5.1.3
   7,8-Dihydrofolate + H+ + NADPH ⇌ NADP+ + 5,6,7,8-Tetrahydrofolate  (cytoplasm)
   Genes: KPHS_24270 or KPHS_p300720 [YP_005221020.1] or KPHS_p300720 or KPHS_07570 [YP_005225057.1] or KPHS_07570 or KPHS_p101250

7. 5-Formyltetrahydrofolate:L-glutamate N-formiminotransferase
   5-formyltetrahydrofolate(2-) + L-glutamate ⇌ H+ + N-Formyl-L-glutamate + 5,6,7,8-Tetrahydrofolate  (cytoplasm)
   Genes: KPHS_48370 [YP_005229137.1] or KPHS_48370

8. TetrahydrofolateL-glutamate gamma-ligase (ADP-forming), EC 6.3.2.17
   ATP + L-glutamate + 5,6,7,8-Tetrahydrofolate → ADP + H+ + phosphate + Tetrahydrofolyl-[Glu](2)  (cytoplasm)
   Genes: KPHS_37740 and KPHS_37740

9. Glutamate formiminotransferase (EC 2.1.2.5) @ Glutamate formyltransferase
   5-Formiminotetrahydrofolate + L-glutamate ⇌ N-Formimidoyl-L-glutamate + H+ + 5,6,7,8-Tetrahydrofolate  (cytoplasm)
   Genes: KPHS_48370 or KPHS_48370 [YP_005229137.1]

10. Glycine Cleavage System, EC 2.1.2.10
   Glycine + NAD+ + 5,6,7,8-Tetrahydrofolate → CO2 + 5,10-Methylenetetrahydrofolate + NADH + Ammonium  (cytoplasm)
   Genes: KPHS_38980 [YP_005228198.1] or KPHS_38980

11. methylenetetrahydrofolate reductase NADPH2, EC 1.5.1.20
   5-Methyltetrahydrofolate + NADP+ ⇌ 2 H+ + 5,10-Methylenetetrahydrofolate + NADPH  (cytoplasm)
   Genes: KPHS_00920 [YP_005224392.1] or KPHS_00920

12. Methylenetetrahydrofolate Dehydrogenase (NADP), EC 1.5.1.5
   5,10-Methylenetetrahydrofolate + NADP+ ⇌ 5,10-Methenyltetrahydrofolate + NADPH  (cytoplasm)
   Genes: KPHS_12330 and KPHS_12330

13. aminomethyltransferase
   5-formyltetrahydrofolate(2-) + H+ ⇌ H2O + 5,10-Methenyltetrahydrofolate  (cytoplasm)
   Genes: KPHS_38980 [YP_005228198.1] or KPHS_38980

14. Methenyltetrahydrofolate Cyclohydrolase, EC 3.5.4.9
   H2O + 5,10-Methenyltetrahydrofolate ⇌ 10-Formyltetrahydrofolate + H+  (cytoplasm)
   Genes: KPHS_12330 and KPHS_12330

15. Folylpolyglutamate Synthetase (10Fthf), EC 6.3.2.17
   10-Formyltetrahydrofolate + ATP + 4 L-glutamate → 10-formyltetrahydrofolate-[Glu](5) + ADP + 3 H2O + H+ + phosphate  (cytoplasm)
   Genes: KPHS_37740 and KPHS_37740

16. formyltetrahydrofolate deformylase, EC 3.5.1.10
   10-Formyltetrahydrofolate + H2O → Formate + H+ + 5,6,7,8-Tetrahydrofolate  (cytoplasm)
   Genes: KPHS_32030 [YP_005227503.1] or KPHS_32030

17. rxn03005
   N2-Formyl-N1-(5-phospho-D-ribosyl)glycinamide + 2 H+ + 5,6,7,8-Tetrahydrofolate ⇌ N1-(5-Phospho-D-ribosyl)glycinamide + H2O + 5,10-Methenyltetrahydrofolate  (cytoplasm)
   Genes: KPHS_38980 or KPHS_38980 [YP_005228198.1]

18. dihydropteroate synthase, EC 2.5.1.15
   2-Amino-4-hydroxy-6-hydroxymethyl-7,8-dihydropteridine diphosphate + 4-Aminobenzoate → Dihydropteroate + Diphosphate  (cytoplasm)
   Genes: KPHS_47260 [YP_005229026.1] or KPHS_p300880 [YP_005221036.1] or KPHS_47260 or KPHS_18160 [YP_005226116.1]

19. alkaline phosphatase (Dihydroneopterin), EC 3.1.3.1
   7,8-dihydroneopterin 3-triphosphate(4-) + 3 H2O → Dihydroneopterin + 2 H+ + 3 phosphate  (cytoplasm)
   Genes: KPHS_10650 or KPHS_10650 [YP_005225365.1]

20. dihydroneopterin aldolase, EC 4.1.2.25
   Dihydroneopterin → 2-Amino-4-hydroxy-6-hydroxymethyl-7,8-dihydropteridine + glycolaldehyde  (cytoplasm)
   Genes: KPHS_37600 [YP_005228060.1] or KPHS_45910 [YP_005228891.1] or KPHS_45910

21. 2-amino-4-hydroxy-6-hydroxymethyldihydropteridine diphosphokinase, EC 2.7.6.3
   2-Amino-4-hydroxy-6-hydroxymethyl-7,8-dihydropteridine + ATP → 2-Amino-4-hydroxy-6-hydroxymethyl-7,8-dihydropteridine diphosphate + AMP + H+  (cytoplasm)
   Genes: KPHS_08690 or KPHS_06980 [YP_005224998.1]

22. Meso-diaminopimelate D-dehydrogenase, EC 1.4.1.16
   meso-2,6-Diaminoheptanedioate + H2O + NADP+ ⇌ H+ + L-2-Amino-6-oxopimelate + NADPH + Ammonium  (cytoplasm)
   Genes: KPHS_21050 [YP_005226405.1] or KPHS_23920 [YP_005226692.1]

23. 5-Formethyltetrahydrofolate Cyclo-Ligase, EC 6.3.3.2
   5-formyltetrahydrofolate(2-) + ATP → ADP + 5,10-Methenyltetrahydrofolate + phosphate  (cytoplasm)
   Genes: KPHS_44110 or KPHS_27700

24. GTP 7, 8-8, 9-Dihydrolase, EC 3.5.4.16
   GTP + H2O → Formamidopyrimidine nucleoside triphosphate  (cytoplasm)
   Genes: KPHS_36540 or KPHS_36150

25. Formamidopyrimidine Nucleoside Triphosphate 7, 8-8, 9-Dihydrolase, EC 3.5.4.16
   Formamidopyrimidine nucleoside triphosphate + H2O → 2,5-Diaminopyrimidine nucleoside triphosphate + Formate + H+  (cytoplasm)
   Genes: KPHS_36540 or KPHS_36150

26. GTP 7, 8-8, 9-Dihydrolase, EC 3.5.4.16
   2,5-Diaminopyrimidine nucleoside triphosphate → 2,5-Diamino-6-(5-triphosphoryl-3,4-trihydroxy-2-oxopentyl)- amino-4-oxopyrimidine  (cytoplasm)
   Genes: KPHS_36540 or KPHS_36150

27. 2-Amino-4-Hydroxy-6- (Erythro-1, 2, 3-Trihydroxypropyl) Dihydropteridine Triphosphate 7, 8-8, 9-Dihydrolase, EC 3.5.4.16
   7,8-dihydroneopterin 3-triphosphate(4-) + H2O → 2,5-Diamino-6-(5-triphosphoryl-3,4-trihydroxy-2-oxopentyl)- amino-4-oxopyrimidine  (cytoplasm)
   Genes: KPHS_36540 or KPHS_36150

Subsystem: Folate metabolism